Path2Models BMID000000140880: Fatty acid elongation
Organism: Pelobacter propionicus (strain DSM 2379)
2 reactions and 2 genes.
The model assigns no subsystems; reactions are grouped by the KEGG pathway of their KEGG reaction, so a group may be only a fragment of its pathway. Arrows are two-way because the pipeline did not curate directions.

reaction | equation | compartment | EC | gene rule | PMID
MNXR1988_i: Palmitoyl-CoA hydrolase | H2O + palmitoyl-CoA <-> H(+) + palmitate + CoA | intracellular | 3.1.2.2, 3.1.2.22 | Ppro_3483 | -
MNXR1868_i: (S)-Hydroxydecanoyl-CoA hydro-lyase | H2O + trans-dec-2-enoyl-CoA <-> (S)-3-hydroxydecanoyl-CoA | intracellular | 4.2.1.17, 4.2.1.74 | MetaCyc_GHL0_94_MONOMER | -

Genes: Ppro_3483, MetaCyc_GHL0_94_MONOMER